P1_B4 (Mvgnu/glyclact): Glyoxylate Metabolism
Organism: an organism or community that the file does not name
4 reactions and 3 genes.
The model file names no subsystems; reactions are grouped by the subsystem or pathway that their identifiers have in BiGG, VMH, KEGG or MetaCyc, so a group may be only a fragment of its pathway.

1. Dehydroglycine Hydratase
   Dehydroglycine + H2O + H+ -> Glyoxylate + Ammonium  (cytosol)
   Genes: none (spontaneous)

2. Glycolate dehydrogenase (NAD), EC 1.1.1.26, 1.1.1.29, 1.1.1.79
   Glyoxylate + H+ + Nicotinamide adenine dinucleotide - reduced -> Glycolate + Nicotinamide adenine dinucleotide  (cytosol)
   Genes: PKLBCIOL_03210 or PKLBCIOL_04229

3. Glycolate dehydrogenase (NADP), EC 1.1.1.79
   Glyoxylate + H+ + Nicotinamide adenine dinucleotide phosphate - reduced -> Glycolate + Nicotinamide adenine dinucleotide phosphate  (cytosol)
   Genes: PKLBCIOL_04229

4. Glycerate kinase, EC 2.7.1.31
   ATP + (R)-Glycerate -> 3-Phospho-D-glycerate + ADP + H+  (cytosol)
   Genes: PKLBCIOL_05464

Genes: PKLBCIOL_05464, PKLBCIOL_03210, PKLBCIOL_04229